Metabolic pathways - Pseudomonas zeae (part 2 of 9)
KEGG pathway pze01100
Organism: Pseudomonas zeae (Prokaryotes > Bacteria > other Gammaproteobacteria > Pseudomonas)
Projected from a reference pathway through KEGG orthologs, so not all of it need apply to this organism.

Pentose phosphate pathway (Pentose phosphate cycle) (module M00004, complete in this genome):
Step 2: D-Glucono-1,5-lactone 6-phosphate <=> 6-Phospho-D-gluconate. D-Glucono-1,5-lactone 6-phosphate + H2O <=> 6-Phospho-D-gluconate (R02035, EC 3.1.1.31). Catalysed by 6-phosphogluconolactonase: pgl (HU754_023030); 6-phosphogluconolactonase: HU754_017370.
Step 3: 6-Phospho-D-gluconate <=> D-Ribulose 5-phosphate. 6-Phospho-D-gluconate + NADP+ <=> D-Ribulose 5-phosphate + CO2 + NADPH + H+ (R01528, EC 1.1.1.44). Catalysed by 6-phosphogluconate dehydrogenase: gnd (HU754_015665). Alternatively: 6-Phospho-D-gluconate + NAD+ <=> D-Ribulose 5-phosphate + CO2 + NADH + H+ (R10221, EC 1.1.1.343). Catalysed by 6-phosphogluconate dehydrogenase: gnd.
Step 4: D-Ribulose 5-phosphate <=> D-Xylulose 5-phosphate (R01529, EC 5.1.3.1). Catalysed by ribulose-phosphate 3-epimerase: rpe (HU754_027360).
Step 5: From the product of step 3: D-Ribulose 5-phosphate <=> D-Ribose 5-phosphate. D-Ribose 5-phosphate <=> D-Ribulose 5-phosphate (R01056, EC 5.3.1.6). Catalysed by ribose 5-phosphate isomerase A: rpiA (HU754_028690).
Step 6: D-Ribose 5-phosphate + D-Xylulose 5-phosphate <=> Sedoheptulose 7-phosphate + D-Glyceraldehyde 3-phosphate. Sedoheptulose 7-phosphate + D-Glyceraldehyde 3-phosphate <=> D-Ribose 5-phosphate + D-Xylulose 5-phosphate (R01641, EC 2.2.1.1). Catalysed by transketolase: tkt (HU754_028130).
Step 7: Sedoheptulose 7-phosphate + D-Glyceraldehyde 3-phosphate <=> D-Erythrose 4-phosphate + D-Fructose 6-phosphate (R08575, EC 2.2.1.2). Catalysed by transaldolase: tal (HU754_020470).
Step 8: D-Erythrose 4-phosphate + D-Xylulose 5-phosphate <=> D-Fructose 6-phosphate + D-Glyceraldehyde 3-phosphate. D-Fructose 6-phosphate + D-Glyceraldehyde 3-phosphate <=> D-Erythrose 4-phosphate + D-Xylulose 5-phosphate (R01067, EC 2.2.1.1). Catalysed by transketolase: tkt.
Step 9: D-Fructose 6-phosphate <=> alpha-D-Glucose 6-phosphate. alpha-D-Glucose 6-phosphate <=> D-Fructose 6-phosphate (R13199, EC 5.3.1.9). Catalysed by glucose-6-phosphate isomerase: pgi (HU754_025555).
Step 10: alpha-D-Glucose 6-phosphate <=> beta-D-Glucose 6-phosphate (R02739, EC 5.1.3.15, 5.3.1.9). Catalysed by glucose-6-phosphate 1-epimerase: HU754_000550; glucose-6-phosphate isomerase: pgi.

Valine/isoleucine biosynthesis, pyruvate => valine / 2-oxobutanoate => isoleucine (module M00019, complete in this genome):
Step 1: Pyruvate <=> (S)-2-Acetolactate. (S)-2-Acetolactate + CO2 <=> 2 Pyruvate (R00226, EC 2.2.1.6). Catalysed by acetolactate synthase I/II/III large subunit: HU754_023595, HU754_025425; acetolactate synthase I/III small subunit: ilvN (HU754_025420).
Step 2: (S)-2-Acetolactate <=> 3-Hydroxy-3-methyl-2-oxobutanoic acid (R05071, EC 1.1.1.86). Catalysed by ketol-acid reductoisomerase: ilvC (HU754_025415).
Step 3: 3-Hydroxy-3-methyl-2-oxobutanoic acid => (R)-2,3-Dihydroxy-3-methylbutanoate. (R)-2,3-Dihydroxy-3-methylbutanoate + NADP+ <=> 3-Hydroxy-3-methyl-2-oxobutanoic acid + NADPH + H+ (R04440, EC 1.1.1.86). Catalysed by ketol-acid reductoisomerase: ilvC.
  Alternative to steps 2-3: (S)-2-Acetolactate => (R)-2,3-Dihydroxy-3-methylbutanoate. (R)-2,3-Dihydroxy-3-methylbutanoate + NADP+ <=> (S)-2-Acetolactate + NADPH + H+ (R04439, EC 1.1.1.86). Catalysed by ketol-acid reductoisomerase: ilvC.
Step 4: (R)-2,3-Dihydroxy-3-methylbutanoate <=> 3-Methyl-2-oxobutanoic acid. (R)-2,3-Dihydroxy-3-methylbutanoate <=> 3-Methyl-2-oxobutanoic acid + H2O (R04441, EC 4.2.1.9). Catalysed by dihydroxy-acid dehydratase: ilvD (HU754_028575).
Step 5: 3-Methyl-2-oxobutanoic acid <=> L-Valine. L-Valine + 2-Oxoglutarate <=> 3-Methyl-2-oxobutanoic acid + L-Glutamate (R01214, EC 2.6.1.42). Catalysed by branched-chain amino acid aminotransferase: HU754_012060.
Step 6: New starting compound: 2-Oxobutanoate <=> (S)-2-Aceto-2-hydroxybutanoate. Pyruvate + 2-Oxobutanoate <=> (S)-2-Aceto-2-hydroxybutanoate + CO2 (R08648, EC 2.2.1.6). Catalysed by acetolactate synthase I/II/III large subunit: HU754_023595, HU754_025425; acetolactate synthase I/III small subunit: ilvN.
Step 7: (S)-2-Aceto-2-hydroxybutanoate <=> (R)-3-Hydroxy-3-methyl-2-oxopentanoate (R05069, EC 1.1.1.86). Catalysed by ketol-acid reductoisomerase: ilvC.
Step 8: (R)-3-Hydroxy-3-methyl-2-oxopentanoate => (R)-2,3-Dihydroxy-3-methylpentanoate. (R)-2,3-Dihydroxy-3-methylpentanoate + NADP+ <=> (R)-3-Hydroxy-3-methyl-2-oxopentanoate + NADPH + H+ (R05068, EC 1.1.1.86). Catalysed by ketol-acid reductoisomerase: ilvC.
Step 9: (R)-2,3-Dihydroxy-3-methylpentanoate <=> (S)-3-Methyl-2-oxopentanoic acid. (R)-2,3-Dihydroxy-3-methylpentanoate <=> (S)-3-Methyl-2-oxopentanoic acid + H2O (R05070, EC 4.2.1.9). Catalysed by dihydroxy-acid dehydratase: ilvD.
Step 10: (S)-3-Methyl-2-oxopentanoic acid <=> L-Isoleucine. L-Isoleucine + 2-Oxoglutarate <=> (S)-3-Methyl-2-oxopentanoic acid + L-Glutamate (R02199, EC 2.6.1.42). Catalysed by branched-chain amino acid aminotransferase: HU754_012060.

Heme biosynthesis, plants and bacteria, glutamate => heme (module M00121, complete in this genome):
Step 1: L-Glutamate <=> L-Glutamyl-tRNA(Glu). tRNA(Glu) + L-Glutamate + ATP <=> L-Glutamyl-tRNA(Glu) + Diphosphate + AMP (R05578, EC 6.1.1.17). Catalysed by glutamyl-tRNA synthetase: gltX (HU754_019630).
Step 2: L-Glutamyl-tRNA(Glu) <=> (S)-4-Amino-5-oxopentanoate. L-Glutamyl-tRNA(Glu) + NADPH + H+ <=> (S)-4-Amino-5-oxopentanoate + tRNA(Glu) + NADP+ (R04109, EC 1.2.1.70). Catalysed by glutamyl-tRNA reductase: hemA (HU754_025160).
Step 3: (S)-4-Amino-5-oxopentanoate <=> 5-Aminolevulinate. 5-Aminolevulinate <=> (S)-4-Amino-5-oxopentanoate (R02272, EC 5.4.3.8). Catalysed by glutamate-1-semialdehyde 2,1-aminomutase: hemL (HU754_026435).
Step 4: 5-Aminolevulinate <=> Porphobilinogen. 2 5-Aminolevulinate <=> Porphobilinogen + 2 H2O (R00036, EC 4.2.1.24). Catalysed by porphobilinogen synthase: hemB (HU754_020020), hemB (HU754_029070).
Step 5: Porphobilinogen <=> Hydroxymethylbilane. 4 Porphobilinogen + H2O <=> Hydroxymethylbilane + 4 Ammonia (R00084, EC 2.5.1.61). Catalysed by hydroxymethylbilane synthase: hemC (HU754_029180).
Step 6: Hydroxymethylbilane <=> Uroporphyrinogen III. Hydroxymethylbilane <=> Uroporphyrinogen III + H2O (R03165, EC 4.2.1.75). Catalysed by uroporphyrinogen-III synthase: HU754_029175.
Step 7: Uroporphyrinogen III <=> Coproporphyrinogen III. Uroporphyrinogen III <=> Coproporphyrinogen III + 4 CO2 (R03197, EC 4.1.1.37). Catalysed by uroporphyrinogen decarboxylase: hemE (HU754_003185).
Step 8: Coproporphyrinogen III <=> Protoporphyrinogen IX. Coproporphyrinogen III + Oxygen <=> Protoporphyrinogen IX + 2 CO2 + 2 H2O (R03220, EC 1.3.3.3). Catalysed by coproporphyrinogen III oxidase: hemF (HU754_001155). Alternatively: Coproporphyrinogen III + 2 S-Adenosyl-L-methionine <=> Protoporphyrinogen IX + 2 CO2 + 2 L-Methionine + 2 5'-Deoxyadenosine (R06895, EC 1.3.98.3). Catalysed by oxygen-independent coproporphyrinogen III oxidase: hemN (HU754_010670).
Step 9: Protoporphyrinogen IX <=> Protoporphyrin. Protoporphyrinogen IX + 3 Acceptor <=> Protoporphyrin + 3 Reduced acceptor (R12605, EC 1.3.99.-). Catalysed by protoporphyrinogen IX oxidase: hemJ (HU754_027280).
Step 10: Protoporphyrin <=> Heme. Protoporphyrin + Fe2+ <=> Heme + 2 H+ (R00310, EC 4.98.1.1). Catalysed by protoporphyrin/coproporphyrin ferrochelatase: hemH (HU754_025065).

Lysine biosynthesis, succinyl-DAP pathway, aspartate => lysine (module M00016, complete in this genome):
Step 1: L-Aspartate <=> 4-Phospho-L-aspartate. ATP + L-Aspartate <=> ADP + 4-Phospho-L-aspartate (R00480, EC 2.7.2.4). Catalysed by aspartate kinase: HU754_022585.
Step 2: 4-Phospho-L-aspartate <=> L-Aspartate 4-semialdehyde. L-Aspartate 4-semialdehyde + Orthophosphate + NADP+ <=> 4-Phospho-L-aspartate + NADPH + H+ (R02291, EC 1.2.1.11). Catalysed by aspartate-semialdehyde dehydrogenase: asd (HU754_019535).
Step 3: L-Aspartate 4-semialdehyde <=> (2S,4S)-4-Hydroxy-2,3,4,5-tetrahydrodipicolinate. L-Aspartate 4-semialdehyde + Pyruvate <=> (2S,4S)-4-Hydroxy-2,3,4,5-tetrahydrodipicolinate + H2O (R10147, EC 4.3.3.7). Catalysed by 4-hydroxy-tetrahydrodipicolinate synthase: HU754_008015, dapA (HU754_008365).
Step 4: (2S,4S)-4-Hydroxy-2,3,4,5-tetrahydrodipicolinate <=> 2,3,4,5-Tetrahydrodipicolinate. 2,3,4,5-Tetrahydrodipicolinate + NAD+ + H2O <=> (2S,4S)-4-Hydroxy-2,3,4,5-tetrahydrodipicolinate + NADH + H+ (R04198, EC 1.17.1.8). Catalysed by 4-hydroxy-tetrahydrodipicolinate reductase: dapB (HU754_005265). Alternatively: 2,3,4,5-Tetrahydrodipicolinate + NADP+ + H2O <=> (2S,4S)-4-Hydroxy-2,3,4,5-tetrahydrodipicolinate + NADPH + H+ (R04199, EC 1.17.1.8). Catalysed by 4-hydroxy-tetrahydrodipicolinate reductase: dapB.
Step 5: 2,3,4,5-Tetrahydrodipicolinate <=> N-Succinyl-2-L-amino-6-oxoheptanedioate. Succinyl-CoA + 2,3,4,5-Tetrahydrodipicolinate + H2O <=> CoA + N-Succinyl-2-L-amino-6-oxoheptanedioate (R04365, EC 2.3.1.117). Catalysed by 2,3,4,5-tetrahydropyridine-2,6-dicarboxylate N-succinyltransferase: dapD (HU754_007000).
Step 6: N-Succinyl-2-L-amino-6-oxoheptanedioate <=> N-Succinyl-LL-2,6-diaminoheptanedioate. N-Succinyl-LL-2,6-diaminoheptanedioate + 2-Oxoglutarate <=> N-Succinyl-2-L-amino-6-oxoheptanedioate + L-Glutamate (R04475, EC 2.6.1.17). Catalysed by acetylornithine/N-succinyldiaminopimelate aminotransferase: HU754_024530, HU754_027625; N-succinyldiaminopimelate aminotransferase: dapC (HU754_007015).
Step 7: N-Succinyl-LL-2,6-diaminoheptanedioate <=> LL-2,6-Diaminoheptanedioate. N-Succinyl-LL-2,6-diaminoheptanedioate + H2O <=> Succinate + LL-2,6-Diaminoheptanedioate (R02734, EC 3.5.1.18). Catalysed by succinyl-diaminopimelate desuccinylase: dapE (HU754_006975).
Step 8: LL-2,6-Diaminoheptanedioate <=> meso-2,6-Diaminoheptanedioate (R02735, EC 5.1.1.7). Catalysed by diaminopimelate epimerase: dapF (HU754_018160), HU754_020170, dapF (HU754_029240).
Step 9: meso-2,6-Diaminoheptanedioate <=> L-Lysine. meso-2,6-Diaminoheptanedioate <=> L-Lysine + CO2 (R00451, EC 4.1.1.20). Catalysed by diaminopimelate decarboxylase: lysA (HU754_029235).

Cobalamin biosynthesis, cobyrinate a,c-diamide => cobalamin (module M00122, complete in this genome):
Step 1: Cob(II)yrinate a,c diamide <=> Adenosyl cobyrinate a,c diamide. 2 ATP + 2 Cob(II)yrinate a,c diamide + [Reduced NADPH---hemoprotein reductase] <=> 2 Triphosphate + 2 Adenosyl cobyrinate a,c diamide + [Oxidized NADPH---hemoprotein reductase] (R12184, EC 2.5.1.17). Catalysed by cob(I)alamin adenosyltransferase: HU754_023345; cob(I)alamin adenosyltransferase: cobO (HU754_009755).
Step 2: Adenosyl cobyrinate a,c diamide <=> Adenosyl cobyrinate hexaamide. Adenosyl cobyrinate a,c diamide + 4 L-Glutamine + 4 ATP + 4 H2O <=> Adenosyl cobyrinate hexaamide + 4 L-Glutamate + 4 Orthophosphate + 4 ADP (R05225, EC 6.3.5.10). Catalysed by adenosylcobyric acid synthase: HU754_009780.
Step 3: Adenosyl cobyrinate hexaamide <=> Adenosyl cobinamide. ATP + Adenosyl cobyrinate hexaamide + (R)-1-Aminopropan-2-ol <=> ADP + Orthophosphate + Adenosyl cobinamide (R07302, EC 6.3.1.10). Catalysed by cobalamin biosynthesis protein CobC: cobD (HU754_009775); adenosylcobinamide-phosphate synthase: cbiB (HU754_009770).
Step 4: Adenosyl cobinamide <=> Adenosyl cobinamide phosphate. Adenosyl cobinamide + ATP <=> Adenosyl cobinamide phosphate + ADP (R05221, EC 2.7.1.156). Catalysed by adenosylcobinamide kinase / adenosylcobinamide-phosphate guanylyltransferase: cobU (HU754_009785). Alternatively: Adenosyl cobinamide + GTP <=> Adenosyl cobinamide phosphate + GDP (R06558, EC 2.7.1.156). Catalysed by adenosylcobinamide kinase / adenosylcobinamide-phosphate guanylyltransferase: cobU.
  Alternative to steps 3-4: Adenosyl cobyrinate hexaamide <=> Adenosyl cobinamide phosphate. Adenosyl cobyrinate hexaamide + D-1-Aminopropan-2-ol O-phosphate + ATP <=> Adenosyl cobinamide phosphate + ADP + Orthophosphate (R06529, EC 6.3.1.10). Catalysed by cobalamin biosynthesis protein CobC: cobD; adenosylcobinamide-phosphate synthase: cbiB.
Step 5: Adenosyl cobinamide phosphate <=> Adenosine-GDP-cobinamide. Adenosyl cobinamide phosphate + GTP <=> Adenosine-GDP-cobinamide + Diphosphate (R05222, EC 2.7.7.62). Catalysed by adenosylcobinamide kinase / adenosylcobinamide-phosphate guanylyltransferase: cobU.
Step 6: New starting compound: Dimethylbenzimidazole <=> N1-(5-Phospho-alpha-D-ribosyl)-5,6-dimethylbenzimidazole. Nicotinate D-ribonucleotide + Dimethylbenzimidazole <=> Nicotinate + N1-(5-Phospho-alpha-D-ribosyl)-5,6-dimethylbenzimidazole + H+ (R04148, EC 2.4.2.21). Catalysed by nicotinate-nucleotide--dimethylbenzimidazole phosphoribosyltransferase: cobT (HU754_009790).
Step 7: N1-(5-Phospho-alpha-D-ribosyl)-5,6-dimethylbenzimidazole <=> alpha-Ribazole. N1-(5-Phospho-alpha-D-ribosyl)-5,6-dimethylbenzimidazole + H2O <=> alpha-Ribazole + Orthophosphate (R04594, EC 3.1.3.73). Catalysed by alpha-ribazole phosphatase: HU754_009795.
Step 8: Adenosine-GDP-cobinamide + alpha-Ribazole <=> Cobamide coenzyme. Cobamide coenzyme + GMP <=> Adenosine-GDP-cobinamide + alpha-Ribazole (R05223, EC 2.7.8.26). Catalysed by adenosylcobinamide-GDP ribazoletransferase: HU754_009800.

Pimeloyl-ACP biosynthesis, BioC-BioH pathway, malonyl-ACP => pimeloyl-ACP (module M00572, complete in this genome):
Step 1: Malonyl-[acyl-carrier protein] <=> Malonyl-[acp] methyl ester. S-Adenosyl-L-methionine + Malonyl-[acyl-carrier protein] <=> S-Adenosyl-L-homocysteine + Malonyl-[acp] methyl ester (R09543, EC 2.1.1.197). Catalysed by malonyl-CoA O-methyltransferase: bioC (HU754_027670).
Step 2: Malonyl-[acp] methyl ester <=> 3-Ketoglutaryl-[acp] methyl ester. Malonyl-[acp] methyl ester + Malonyl-[acyl-carrier protein] <=> 3-Ketoglutaryl-[acp] methyl ester + CO2 + Acyl-carrier protein (R10115, EC 2.3.1.179, 2.3.1.41). Catalysed by 3-oxoacyl-[acyl-carrier-protein] synthase I: HU754_003230, fabB; 3-oxoacyl-[acyl-carrier-protein] synthase II: HU754_003215, HU754_004970, fabF.
Step 3: 3-Ketoglutaryl-[acp] methyl ester <=> 3-Hydroxyglutaryl-[acp] methyl ester. 3-Ketoglutaryl-[acp] methyl ester + NADPH + H+ <=> 3-Hydroxyglutaryl-[acp] methyl ester + NADP+ (R10116, EC 1.1.1.100). Catalysed by 3-oxoacyl-[acyl-carrier protein] reductase: fabG, HU754_004715, HU754_004985, HU754_010350, HU754_014690, HU754_023765.
Step 4: 3-Hydroxyglutaryl-[acp] methyl ester <=> Enoylglutaryl-[acp] methyl ester. 3-Hydroxyglutaryl-[acp] methyl ester <=> Enoylglutaryl-[acp] methyl ester + H2O (R10117, EC 4.2.1.59). Catalysed by 3-hydroxyacyl-[acyl-carrier-protein] dehydratase: fabZ.
Step 5: Enoylglutaryl-[acp] methyl ester <=> Glutaryl-[acp] methyl ester. Enoylglutaryl-[acp] methyl ester + NADPH + H+ <=> Glutaryl-[acp] methyl ester + NADP+ (R10118, EC 1.3.1.10). Catalysed by enoyl-[acyl-carrier protein] reductase I: HU754_012625.
Step 6: Glutaryl-[acp] methyl ester <=> 3-Ketopimeloyl-[acp] methyl ester. Glutaryl-[acp] methyl ester + Malonyl-[acyl-carrier protein] <=> 3-Ketopimeloyl-[acp] methyl ester + CO2 + Acyl-carrier protein (R10119, EC 2.3.1.179, 2.3.1.41). Catalysed by 3-oxoacyl-[acyl-carrier-protein] synthase I: HU754_003230, fabB; 3-oxoacyl-[acyl-carrier-protein] synthase II: HU754_003215, HU754_004970, fabF.
Step 7: 3-Ketopimeloyl-[acp] methyl ester <=> 3-Hydroxypimeloyl-[acp] methyl ester. 3-Ketopimeloyl-[acp] methyl ester + NADPH + H+ <=> 3-Hydroxypimeloyl-[acp] methyl ester + NADP+ (R10120, EC 1.1.1.100). Catalysed by 3-oxoacyl-[acyl-carrier protein] reductase: fabG, HU754_004715, HU754_004985, HU754_010350, HU754_014690, HU754_023765.
Step 8: 3-Hydroxypimeloyl-[acp] methyl ester <=> Enoylpimeloyl-[acp] methyl ester. 3-Hydroxypimeloyl-[acp] methyl ester <=> Enoylpimeloyl-[acp] methyl ester + H2O (R10121, EC 4.2.1.59). Catalysed by 3-hydroxyacyl-[acyl-carrier-protein] dehydratase: fabZ.
Step 9: Enoylpimeloyl-[acp] methyl ester <=> Pimeloyl-[acyl-carrier protein] methyl ester. Enoylpimeloyl-[acp] methyl ester + NADPH + H+ <=> Pimeloyl-[acyl-carrier protein] methyl ester + NADP+ (R10122, EC 1.3.1.10). Catalysed by enoyl-[acyl-carrier protein] reductase I: HU754_012625.
Step 10: Pimeloyl-[acyl-carrier protein] methyl ester <=> Pimeloyl-[acyl-carrier protein]. Pimeloyl-[acyl-carrier protein] methyl ester + H2O <=> Pimeloyl-[acyl-carrier protein] + Methanol (R09725, EC 3.1.1.85). Catalysed by pimeloyl-[acyl-carrier protein] methyl ester esterase: HU754_027675.

Riboflavin biosynthesis, plants and bacteria, GTP => riboflavin/FMN/FAD (module M00125, complete in this genome):
Step 1: GTP <=> 2,5-Diamino-6-(5-phospho-D-ribosylamino)pyrimidin-4(3H)-one. GTP + 4 H2O <=> Formate + 2,5-Diamino-6-(5-phospho-D-ribosylamino)pyrimidin-4(3H)-one + 2 Orthophosphate (R00425, EC 3.5.4.25). Catalysed by GTP cyclohydrolase II: ribA (HU754_026780); 3,4-dihydroxy 2-butanone 4-phosphate synthase / GTP cyclohydrolase II: HU754_017455, HU754_026810.
Step 2: 2,5-Diamino-6-(5-phospho-D-ribosylamino)pyrimidin-4(3H)-one <=> 5-Amino-6-(5'-phosphoribosylamino)uracil. 2,5-Diamino-6-(5-phospho-D-ribosylamino)pyrimidin-4(3H)-one + H2O <=> 5-Amino-6-(5'-phosphoribosylamino)uracil + Ammonia (R03459, EC 3.5.4.26). Catalysed by diaminohydroxyphosphoribosylaminopyrimidine deaminase / 5-amino-6-(5-phosphoribosylamino)uracil reductase: ribD (HU754_026820).
Step 3: 5-Amino-6-(5'-phosphoribosylamino)uracil <=> 5-Amino-6-(5'-phospho-D-ribitylamino)uracil. 5-Amino-6-(5'-phospho-D-ribitylamino)uracil + NADP+ <=> 5-Amino-6-(5'-phosphoribosylamino)uracil + NADPH + H+ (R03458, EC 1.1.1.193). Catalysed by diaminohydroxyphosphoribosylaminopyrimidine deaminase / 5-amino-6-(5-phosphoribosylamino)uracil reductase: ribD.
Step 4: 5-Amino-6-(5'-phospho-D-ribitylamino)uracil <=> 5-Amino-6-(1-D-ribitylamino)uracil. 5-Amino-6-(5'-phospho-D-ribitylamino)uracil + H2O <=> 5-Amino-6-(1-D-ribitylamino)uracil + Orthophosphate (R07280, EC 3.1.3.104). Catalysed by FMN hydrolase / 5-amino-6-(5-phospho-D-ribitylamino)uracil phosphatase: HU754_029255.
Step 5: New starting compound: D-Ribulose 5-phosphate <=> L-3,4-Dihydroxybutan-2-one 4-phosphate. D-Ribulose 5-phosphate <=> L-3,4-Dihydroxybutan-2-one 4-phosphate + Formate (R07281, EC 4.1.99.12). Catalysed by 3,4-dihydroxy 2-butanone 4-phosphate synthase / GTP cyclohydrolase II: HU754_017455, HU754_026810.
Step 6: 5-Amino-6-(1-D-ribitylamino)uracil + L-3,4-Dihydroxybutan-2-one 4-phosphate <=> 6,7-Dimethyl-8-(D-ribityl)lumazine. 5-Amino-6-(1-D-ribitylamino)uracil + L-3,4-Dihydroxybutan-2-one 4-phosphate <=> 6,7-Dimethyl-8-(D-ribityl)lumazine + 2 H2O + Orthophosphate (R04457, EC 2.5.1.78). Catalysed by 6,7-dimethyl-8-ribityllumazine synthase: HU754_022600, ribE (HU754_026805).
Step 7: 6,7-Dimethyl-8-(D-ribityl)lumazine <=> Riboflavin. 2 6,7-Dimethyl-8-(D-ribityl)lumazine <=> Riboflavin + 5-Amino-6-(1-D-ribitylamino)uracil (R00066, EC 2.5.1.9). Catalysed by riboflavin synthase: HU754_026815.
Step 8: Riboflavin <=> FMN. ATP + Riboflavin <=> ADP + FMN (R00549, EC 2.7.1.26). Catalysed by riboflavin kinase / FMN adenylyltransferase: ribF (HU754_025780).
Step 9: FMN <=> FAD. ATP + FMN <=> Diphosphate + FAD (R00161, EC 2.7.7.2). Catalysed by riboflavin kinase / FMN adenylyltransferase: ribF.

Histidine biosynthesis, PRPP => histidine (module M00026, complete in this genome):
Step 1: 5-Phospho-alpha-D-ribose 1-diphosphate <=> 1-(5-Phospho-D-ribosyl)-ATP. 1-(5-Phospho-D-ribosyl)-ATP + Diphosphate <=> ATP + 5-Phospho-alpha-D-ribose 1-diphosphate (R01071, EC 2.4.2.17). Catalysed by ATP phosphoribosyltransferase: HU754_005805; ATP phosphoribosyltransferase regulatory subunit: HU754_003770.
Step 2: 1-(5-Phospho-D-ribosyl)-ATP <=> Phosphoribosyl-AMP. 1-(5-Phospho-D-ribosyl)-ATP + H2O <=> Phosphoribosyl-AMP + Diphosphate (R04035, EC 3.6.1.31). Catalysed by phosphoribosyl-ATP pyrophosphohydrolase: HU754_003025.
Step 3: Phosphoribosyl-AMP <=> 5-(5-Phospho-D-ribosylaminoformimino)-1-(5-phosphoribosyl)-imidazole-4-carboxamide. Phosphoribosyl-AMP + H2O <=> 5-(5-Phospho-D-ribosylaminoformimino)-1-(5-phosphoribosyl)-imidazole-4-carboxamide (R04037, EC 3.5.4.19). Catalysed by phosphoribosyl-AMP cyclohydrolase: hisI (HU754_003030).
Step 4: 5-(5-Phospho-D-ribosylaminoformimino)-1-(5-phosphoribosyl)-imidazole-4-carboxamide <=> N-(5'-Phospho-D-1'-ribulosylformimino)-5-amino-1-(5''-phospho-D-ribosyl)-4-imidazolecarboxamide (R04640, EC 5.3.1.16). Catalysed by phosphoribosylformimino-5-aminoimidazole carboxamide ribotide isomerase: hisA (HU754_002745).
Step 5: N-(5'-Phospho-D-1'-ribulosylformimino)-5-amino-1-(5''-phospho-D-ribosyl)-4-imidazolecarboxamide <=> D-erythro-1-(Imidazol-4-yl)glycerol 3-phosphate. N-(5'-Phospho-D-1'-ribulosylformimino)-5-amino-1-(5''-phospho-D-ribosyl)-4-imidazolecarboxamide + L-Glutamine <=> D-erythro-1-(Imidazol-4-yl)glycerol 3-phosphate + 1-(5'-Phosphoribosyl)-5-amino-4-imidazolecarboxamide + L-Glutamate (R04558, EC 4.3.2.10). Catalysed by imidazole glycerol-phosphate synthase subunit HisF: hisF (HU754_002750); imidazole glycerol-phosphate synthase subunit HisH: hisH (HU754_002735).
Step 6: D-erythro-1-(Imidazol-4-yl)glycerol 3-phosphate <=> 3-(Imidazol-4-yl)-2-oxopropyl phosphate. D-erythro-1-(Imidazol-4-yl)glycerol 3-phosphate <=> 3-(Imidazol-4-yl)-2-oxopropyl phosphate + H2O (R03457, EC 4.2.1.19). Catalysed by imidazoleglycerol-phosphate dehydratase: hisB (HU754_002730).
Step 7: 3-(Imidazol-4-yl)-2-oxopropyl phosphate <=> L-Histidinol phosphate. L-Histidinol phosphate + 2-Oxoglutarate <=> 3-(Imidazol-4-yl)-2-oxopropyl phosphate + L-Glutamate (R03243, EC 2.6.1.9). Catalysed by histidinol-phosphate aminotransferase: hisC (HU754_005815), hisC (HU754_021545).
Step 8: L-Histidinol phosphate <=> L-Histidinol. Reaction R03013. No gene is listed for this step.
Step 9: L-Histidinol <=> L-Histidinal. L-Histidinol + NAD+ <=> L-Histidinal + NADH + H+ (R03012, EC 1.1.1.23). Catalysed by histidinol dehydrogenase: hisD (HU754_005810).
Step 10: L-Histidinal <=> L-Histidine. L-Histidinal + H2O + NAD+ <=> L-Histidine + NADH + H+ (R01163, EC 1.1.1.23). Catalysed by histidinol dehydrogenase: hisD.

Methionine salvage pathway (module M00034, complete in this genome):
Step 1: L-Methionine <=> S-Adenosyl-L-methionine. Orthophosphate + Diphosphate + S-Adenosyl-L-methionine <=> ATP + L-Methionine + H2O (R00177, EC 2.5.1.6). Catalysed by S-adenosylmethionine synthetase: metK (HU754_028140).
Step 2: S-Adenosyl-L-methionine <=> S-Adenosylmethioninamine. S-Adenosyl-L-methionine + H+ <=> S-Adenosylmethioninamine + CO2 (R00178, EC 4.1.1.50). Catalysed by S-adenosylmethionine decarboxylase: speD (HU754_027310).
Step 3: S-Adenosylmethioninamine <=> 5'-Methylthioadenosine. S-Adenosylmethioninamine + Putrescine <=> 5'-Methylthioadenosine + Spermidine (R01920, EC 2.5.1.16). Catalysed by spermidine synthase: speE (HU754_010235).
Step 4: 5'-Methylthioadenosine <=> 5-Methylthio-D-ribose. Reaction R01401. No gene is listed for this step.
Step 5: 5-Methylthio-D-ribose <=> S-Methyl-5-thio-D-ribose 1-phosphate. Reaction R04143. No gene is listed for this step.
  Alternative to steps 4-5: 5'-Methylthioadenosine <=> S-Methyl-5-thio-D-ribose 1-phosphate. 5'-Methylthioadenosine + Orthophosphate <=> Adenine + S-Methyl-5-thio-D-ribose 1-phosphate (R01402, EC 2.4.2.28). Catalysed by purine-nucleoside/S-methyl-5'-thioadenosine phosphorylase / adenosine deaminase: pgeF (HU754_025690).
Step 6: S-Methyl-5-thio-D-ribose 1-phosphate <=> S-Methyl-5-thio-D-ribulose 1-phosphate (R04420, EC 5.3.1.23). Catalysed by methylthioribose-1-phosphate isomerase: mtnA (HU754_021565).
Step 7: S-Methyl-5-thio-D-ribulose 1-phosphate <=> 2,3-Diketo-5-methylthiopentyl-1-phosphate. S-Methyl-5-thio-D-ribulose 1-phosphate <=> 2,3-Diketo-5-methylthiopentyl-1-phosphate + H2O (R07392, EC 4.2.1.109). Catalysed by methylthioribulose-1-phosphate dehydratase: HU754_010195.
Step 8: 2,3-Diketo-5-methylthiopentyl-1-phosphate <=> 2-Hydroxy-3-keto-5-methylthiopentenyl-1-phosphate. Reaction R07393. No gene is listed for this step.
Step 9: 2-Hydroxy-3-keto-5-methylthiopentenyl-1-phosphate <=> 1,2-Dihydroxy-5-(methylthio)pent-1-en-3-one. Reaction R07394. No gene is listed for this step.
  Alternative to steps 8-9: 2,3-Diketo-5-methylthiopentyl-1-phosphate <=> 1,2-Dihydroxy-5-(methylthio)pent-1-en-3-one. 2,3-Diketo-5-methylthiopentyl-1-phosphate + H2O <=> 1,2-Dihydroxy-5-(methylthio)pent-1-en-3-one + Orthophosphate (R07395, EC 3.1.3.77). Catalysed by enolase-phosphatase E1: mtnC (HU754_010205).
Step 10: 1,2-Dihydroxy-5-(methylthio)pent-1-en-3-one <=> 4-Methylthio-2-oxobutanoic acid. 1,2-Dihydroxy-5-(methylthio)pent-1-en-3-one + Oxygen <=> 4-Methylthio-2-oxobutanoic acid + Formate (R07364, EC 1.13.11.54). Catalysed by 1,2-dihydroxy-3-keto-5-methylthiopentene dioxygenase: HU754_010200.
Step 11: 4-Methylthio-2-oxobutanoic acid <=> L-Methionine. 4-Methylthio-2-oxobutanoic acid + L-Glutamate <=> L-Methionine + 2-Oxoglutarate (R07396, EC 2.6.1.57). Catalysed by aromatic-amino-acid transaminase: HU754_019650.

Leucine degradation, leucine => acetoacetate + acetyl-CoA (module M00036, complete in this genome):
Step 1: L-Leucine <=> 4-Methyl-2-oxopentanoate. L-Leucine + 2-Oxoglutarate <=> 4-Methyl-2-oxopentanoate + L-Glutamate (R01090, EC 2.6.1.42). Catalysed by branched-chain amino acid aminotransferase: HU754_012060.
Step 2: 4-Methyl-2-oxopentanoate + Enzyme N6-(lipoyl)lysine => [Dihydrolipoyllysine-residue (2-methylpropanoyl)transferase] S-(3-methylbutanoyl)dihydrolipoyllysine. 4-Methyl-2-oxopentanoate + Thiamin diphosphate <=> 3-Methyl-1-hydroxybutyl-ThPP + CO2 (R07601, EC 1.2.4.4). Catalysed by 2-oxoisovalerate dehydrogenase E1 component subunit alpha: HU754_012080; 2-oxoisovalerate dehydrogenase E1 component subunit beta: HU754_012075. Then: 3-Methyl-1-hydroxybutyl-ThPP + Enzyme N6-(lipoyl)lysine <=> [Dihydrolipoyllysine-residue (2-methylpropanoyl)transferase] S-(3-methylbutanoyl)dihydrolipoyllysine + Thiamin diphosphate (R07602, EC 1.2.4.4). Catalysed by 2-oxoisovalerate dehydrogenase E1 component subunit alpha: HU754_012080; 2-oxoisovalerate dehydrogenase E1 component subunit beta: HU754_012075.
Step 3: [Dihydrolipoyllysine-residue (2-methylpropanoyl)transferase] S-(3-methylbutanoyl)dihydrolipoyllysine <=> 3-Methylbutanoyl-CoA + Enzyme N6-(dihydrolipoyl)lysine. 3-Methylbutanoyl-CoA + Enzyme N6-(dihydrolipoyl)lysine <=> CoA + [Dihydrolipoyllysine-residue (2-methylpropanoyl)transferase] S-(3-methylbutanoyl)dihydrolipoyllysine (R04097, EC 2.3.1.168). Catalysed by 2-oxoisovalerate dehydrogenase E2 component (dihydrolipoyl transacylase): HU754_012070.
Step 4: Enzyme N6-(dihydrolipoyl)lysine <=> Enzyme N6-(lipoyl)lysine. Reaction R07618 (lpdA), as in step 6 of module M00009.
Step 5: From the product of step 3: 3-Methylbutanoyl-CoA <=> 3-Methylcrotonyl-CoA. 3-Methylbutanoyl-CoA + FAD <=> 3-Methylcrotonyl-CoA + FADH2 (R04095, EC 1.3.8.4, 1.3.8.7). Catalysed by acyl-CoA dehydrogenase: HU754_010650, HU754_011225; isovaleryl-CoA dehydrogenase: HU754_011200.
Step 6: 3-Methylcrotonyl-CoA <=> 3-Methylglutaconyl-CoA. ATP + 3-Methylcrotonyl-CoA + HCO3- <=> ADP + Orthophosphate + 3-Methylglutaconyl-CoA (R04138, EC 6.4.1.4). Catalysed by 3-methylcrotonyl-CoA carboxylase alpha subunit: HU754_011185; 3-methylcrotonyl-CoA carboxylase beta subunit: HU754_011195.
Step 7: 3-Methylglutaconyl-CoA <=> (S)-3-Hydroxy-3-methylglutaryl-CoA. (S)-3-Hydroxy-3-methylglutaryl-CoA <=> 3-Methylglutaconyl-CoA + H2O (R02085, EC 4.2.1.18). Catalysed by methylglutaconyl-CoA hydratase: HU754_011190.
Step 8: (S)-3-Hydroxy-3-methylglutaryl-CoA <=> Acetoacetate. (S)-3-Hydroxy-3-methylglutaryl-CoA <=> Acetyl-CoA + Acetoacetate (R01360, EC 4.1.3.4). Catalysed by hydroxymethylglutaryl-CoA lyase: HU754_008060, HU754_011210.

Ubiquinone biosynthesis, prokaryotes, chorismate (+ polyprenyl-PP) => ubiquinol (module M00117, complete in this genome):
Step 1: Chorismate <=> 4-Hydroxybenzoate. 4-Hydroxybenzoate + Pyruvate <=> Chorismate (R01302, EC 4.1.3.40). Catalysed by chorismate lyase: HU754_000475.
Step 2: 4-Hydroxybenzoate + all-trans-Polyprenyl diphosphate <=> 4-Hydroxy-3-polyprenylbenzoate. all-trans-Polyprenyl diphosphate + 4-Hydroxybenzoate <=> 4-Hydroxy-3-polyprenylbenzoate + Diphosphate (R05000, EC 2.5.1.39). Catalysed by 4-hydroxybenzoate polyprenyltransferase: ubiA (HU754_000480).
Step 3: 4-Hydroxy-3-polyprenylbenzoate <=> 2-Polyprenylphenol. 2-Polyprenylphenol + CO2 <=> 4-Hydroxy-3-polyprenylbenzoate (R04985, EC 4.1.1.98). Catalysed by 4-hydroxy-3-polyprenylbenzoate decarboxylase: ubiD (HU754_029020); flavin prenyltransferase: HU754_018430, ubiX (HU754_026650).
Step 4: 2-Polyprenylphenol <=> 2-Polyprenyl-6-hydroxyphenol. 2-Polyprenylphenol + NADPH + H+ + Oxygen <=> 2-Polyprenyl-6-hydroxyphenol + NADP+ + H2O (R08768, EC 1.14.13.240). Catalysed by 2-polyprenylphenol 6-hydroxylase: HU754_028930.
Step 5: 2-Polyprenyl-6-hydroxyphenol <=> 2-Polyprenyl-6-methoxyphenol. 2-Polyprenyl-6-hydroxyphenol + S-Adenosyl-L-methionine <=> 2-Polyprenyl-6-methoxyphenol + S-Adenosyl-L-homocysteine (R08769, EC 2.1.1.222). Catalysed by 2-polyprenyl-6-hydroxyphenyl methylase / 3-demethylubiquinone-9 3-methyltransferase: ubiG (HU754_021575).
Step 6: 2-Polyprenyl-6-methoxyphenol <=> 2-Methoxy-6-all-trans-polyprenyl-1,4-benzoquinol. 2-Polyprenyl-6-methoxyphenol + Oxygen <=> 2-Methoxy-6-all-trans-polyprenyl-1,4-benzoquinol + H2O (R12658, EC 1.14.13.-). Catalysed by 2-octaprenyl-6-methoxyphenol hydroxylase: ubiH (HU754_028940).
Step 7: 2-Methoxy-6-all-trans-polyprenyl-1,4-benzoquinol <=> 5-Methoxy-2-methyl-3-(all-trans-polyprenyl)benzene-1,4-diol. S-Adenosyl-L-methionine + 2-Methoxy-6-all-trans-polyprenyl-1,4-benzoquinol <=> S-Adenosyl-L-homocysteine + 5-Methoxy-2-methyl-3-(all-trans-polyprenyl)benzene-1,4-diol (R09737, EC 2.1.1.201). Catalysed by demethylmenaquinone methyltransferase / 2-methoxy-6-polyprenyl-1,4-benzoquinol methylase: ubiE (HU754_003045).
Step 8: 5-Methoxy-2-methyl-3-(all-trans-polyprenyl)benzene-1,4-diol <=> 3-Demethylubiquinol. 5-Methoxy-2-methyl-3-(all-trans-polyprenyl)benzene-1,4-diol + Reduced acceptor + Oxygen <=> 3-Demethylubiquinol + Acceptor + H2O (R12067, EC 1.14.99.60). Catalysed by 3-demethoxyubiquinol 3-hydroxylase: coq7 (HU754_027305).
Step 9: 3-Demethylubiquinol <=> Ubiquinol. S-Adenosyl-L-methionine + 3-Demethylubiquinol <=> S-Adenosyl-L-homocysteine + Ubiquinol (R12657, EC 2.1.1.64). Catalysed by 2-polyprenyl-6-hydroxyphenyl methylase / 3-demethylubiquinone-9 3-methyltransferase: ubiG.

Lysine degradation, bacteria, L-lysine => glutarate => succinate/acetyl-CoA (module M00957, complete in this genome):
Step 1: L-Lysine <=> 5-Aminopentanamide. L-Lysine + Oxygen <=> 5-Aminopentanamide + CO2 + H2O (R00449, EC 1.13.12.2). Catalysed by lysine 2-monooxygenase: HU754_027565.
Step 2: 5-Aminopentanamide <=> 5-Aminopentanoate. 5-Aminopentanamide + H2O <=> 5-Aminopentanoate + Ammonia (R02273, EC 3.5.1.30). Catalysed by 5-aminopentanamidase: HU754_027570.
Step 3: 5-Aminopentanoate <=> 5-Oxopentanoate. 5-Aminopentanoate + 2-Oxoglutarate <=> 5-Oxopentanoate + L-Glutamate (R02274, EC 2.6.1.48). Catalysed by 5-aminovalerate/4-aminobutyrate aminotransferase: gabT (HU754_001995).
Step 4: 5-Oxopentanoate <=> Glutarate. 5-Oxopentanoate + NAD+ + H2O <=> Glutarate + NADH + H+ (R02401, EC 1.2.1.20). Catalysed by succinate-semialdehyde dehydrogenase / glutarate-semialdehyde dehydrogenase: gabD (HU754_001990), HU754_017885, HU754_026335.
Step 5: Glutarate + 2-Oxoglutarate <=> (S)-2-Hydroxyglutarate + Succinate. Reaction R12216. No gene is listed for this step.
Step 6: (S)-2-Hydroxyglutarate <=> 2-Oxoglutarate. Reaction R12217. No gene is listed for this step.
Step 7: From the product of step 4: Glutarate <=> Glutaryl-CoA. Glutarate + Succinyl-CoA <=> Glutaryl-CoA + Succinate (R13035, EC 2.8.3.-). Catalysed by glutaryl-CoA transferase: HU754_001625.
Step 8: Glutaryl-CoA <=> Crotonoyl-CoA. Glutaryl-CoA + Electron-transferring flavoprotein <=> Crotonoyl-CoA + Reduced electron-transferring flavoprotein + CO2 (R02488, EC 1.3.8.6). Catalysed by glutaryl-CoA dehydrogenase: HU754_001620.
Step 9: Crotonoyl-CoA <=> (S)-3-Hydroxybutanoyl-CoA. Reaction R03026 (HU754_015430, HU754_010275, fadB), as in step 26 of module M00087.
Step 10: (S)-3-Hydroxybutanoyl-CoA <=> Acetoacetyl-CoA. Reaction R01975 (HU754_010275, fadB), as in step 27 of module M00087.
Step 11: Acetoacetyl-CoA <=> Acetyl-CoA. Reaction R00238 (HU754_004720, HU754_010270, HU754_015440, HU754_018635, fadA, HU754_021645), as in step 28 of module M00087.

Methylcitrate cycle (module M00982, complete in this genome):
Step 1: Oxaloacetate + Propanoyl-CoA <=> 2-Methylcitrate. 2-Methylcitrate + CoA <=> Propanoyl-CoA + Oxaloacetate + H2O (R00931, EC 2.3.3.5). Catalysed by 2-methylcitrate synthase: prpC.
Step 2: 2-Methylcitrate <=> 2-Methyl-trans-aconitate. 2-Methylcitrate <=> 2-Methyl-trans-aconitate + H2O (R11263, EC 4.2.1.117). Catalysed by 2-methylcitrate dehydratase (2-methyl-trans-aconitate forming): acnD (HU754_010425).
